One subsystem of B_producta (DriesClose/Validation-PaRMMoSaHN), a genome-scale metabolic model of an organism or community that the file does not name: 16 reactions and 3 genes.

1. ATP:2'-deoxy-5-hydroxymethylcytidine-5'-diphosphate phosphotransferase, EC 2.7.4.6
   ATP + 2'-Deoxy-5-hydroxymethylcytidine-5'-diphosphate ⇌ ADP + 2'-Deoxy-5-hydroxymethylcytidine-5'-triphosphate  (cytosol)
   Genes: OCPOBL_24870

2. ATP:UDP phosphotransferase, EC 2.7.4.6
   ATP + UDP ⇌ ADP + UTP  (cytosol)
   Genes: OCPOBL_24870

3. ATP:GDP phosphotransferase, EC 2.7.4.6
   ATP + GDP ⇌ ADP + GTP  (cytosol)
   Genes: OCPOBL_24870

4. ATP:nucleoside-diphosphate phosphotransferase, EC 2.7.4.6
   ATP + NDP ⇌ ADP + NTP  (cytosol)
   Genes: OCPOBL_24870

5. ATP:GTP 3'-diphosphotransferase, EC 2.7.6.5
   ATP + GTP → 2 H+ + AMP + Guanosine 5'-triphosphate,3'-diphosphate  (cytosol)
   Genes: OCPOBL_06385 or OCPOBL_10815

6. Guanosine 3'-diphosphate 5'-triphosphate 5'-phosphohydrolase, EC 3.6.1.40
   H2O + Guanosine 5'-triphosphate,3'-diphosphate → Phosphate + H+ + Guanosine 3',5'-bis(diphosphate)  (cytosol)

7. guanosine-3',5'-bis(diphosphate) 3'-diphosphohydrolase, EC 3.1.7.2
   H2O + Guanosine 3',5'-bis(diphosphate) → PPi + GDP  (cytosol)
   Genes: OCPOBL_10815

8. ATP:CDP phosphotransferase, EC 2.7.4.6
   ATP + CDP ⇌ ADP + CTP  (cytosol)
   Genes: OCPOBL_24870

9. ATP:IDP phosphotransferase, EC 2.7.4.6
   ATP + IDP ⇌ ADP + ITP  (cytosol)
   Genes: OCPOBL_24870

10. ATP:dADP phosphotransferase, EC 2.7.4.6
   ATP + dADP ⇌ ADP + dATP  (cytosol)
   Genes: OCPOBL_24870

11. ATP:dGDP phosphotransferase, EC 2.7.4.6
   ATP + dGDP ⇌ ADP + dGTP  (cytosol)
   Genes: OCPOBL_24870

12. ATP:dTDP phosphotransferase, EC 2.7.4.6
   ATP + dTDP ⇌ ADP + TTP  (cytosol)
   Genes: OCPOBL_24870

13. ATP:dCDP phosphotransferase, EC 2.7.4.6
   ATP + dCDP ⇌ ADP + dCTP  (cytosol)
   Genes: OCPOBL_24870

14. ATP:dUDP phosphotransferase, EC 2.7.4.6
   ATP + dUDP ⇌ ADP + dUTP  (cytosol)
   Genes: OCPOBL_24870

15. ATP:dIDP phosphotransferase, EC 2.7.4.6
   ATP + dIDP ⇌ ADP + dITP  (cytosol)
   Genes: OCPOBL_24870

16. GDP diphosphokinase, EC 2.7.6.5
   ATP + GDP → 2 H+ + AMP + Guanosine 3',5'-bis(diphosphate)  (cytosol)
   Genes: OCPOBL_06385 or OCPOBL_10815

Subsystem: ppGpp biosynthesis